One subsystem of EMBL GEMs Aliivibrio salmonicida LFI1238, a genome-scale metabolic model of Aliivibrio salmonicida LFI1238: 31 reactions and 25 genes.
The model file names no subsystems; reactions are grouped by the subsystem or pathway that their identifiers have in BiGG, VMH, KEGG or MetaCyc, so a group may be only a fragment of its pathway.

- L-alanine-D-glutamate ⇌ L-alanine-L-glutamate in the cytosol. L-alanyl-gamma-glutamate epimerase (EC 5.1.1.20), no gene assigned.
- L-alanine-L-glutamate + H2O → L-Alanine + L-Glutamate in the cytosol. L-alanyl-gamma-L-glutamate peptidase (EC 3.4.13.18), encoded by WP_012549737.1.
- H2O + Two disacharide linked murein units, tripeptide crosslinked tetrapeptide (A2pm->D-ala) (middle of chain) → Two linked disacharide tetrapeptide and tripeptide murein units (uncrosslinked, middle of chain) in the periplasm. Murein D,D-endopeptidase (murein3px4p) (periplasm), encoded by WP_012549395.1.
- Two linked disacharide tetrapeptide and tripeptide murein units (uncrosslinked, middle of chain) → N-Acetyl-D-glucosamine(anhydrous)N-Acetylmuramyl-tripeptide + N-Acetyl-D-glucosamine(anhydrous)N-Acetylmuramyl-tetrapeptide in the periplasm. Murein lytic transglycosylase (murein4p3p) (periplasm), encoded by WP_012549341.1 or WP_012549464.1 or WP_012549492.1 or WP_012549552.1 or WP_012549824.1 or WP_012550894.1.
- N-Acetyl-D-glucosamine(anhydrous)N-Acetylmuramyl-tripeptide + H2O → L-alanine-D-glutamate-meso-2,6-diaminoheptanedioate + N-Acetyl-D-glucosamine(anhydrous)N-Acetylmuramic acid in the periplasm. N-Acetyl-D-glucosamine(anhydrous)N-Acetylmuramyl-tripeptide amidase (periplasm), encoded by WP_012551216.1.
- ATP [cytosol] + H2O [cytosol] + L-alanine-D-glutamate-meso-2,6-diaminoheptanedioate [periplasm] → L-alanine-D-glutamate-meso-2,6-diaminoheptanedioate [cytosol] + ADP [cytosol] + H+ [cytosol] + Phosphate [cytosol]. Tripeptide (LalaDgluMdap) transport via ABC system (periplasm), encoded by WP_012550509.1 and WP_012550510.1 and WP_012550511.1 and WP_012550512.1 and WP_044583290.1.
- L-alanine-D-glutamate-meso-2,6-diaminoheptanedioate + ATP + UDP-N-acetylmuramate → ADP + H+ + Phosphate + UDP-N-acetylmuramoyl-L-alanyl-D-gamma-glutamyl-meso-2,6-diaminopimelate in the cytosol. UDP-N-acetylmuramate:L-alanyl-gamma-D-glutamyl-meso-diaminopimelate ligase, encoded by WP_012549175.1.
- N-Acetyl-D-glucosamine(anhydrous)N-Acetylmuramic acid [periplasm] + H+ [periplasm] → N-Acetyl-D-glucosamine(anhydrous)N-Acetylmuramic acid [cytosol] + H+ [cytosol]. GlcNAc-anhMurNAc transport in via proton symport (periplasm), encoded by WP_012549714.1.
- N-Acetyl-D-glucosamine(anhydrous)N-Acetylmuramic acid + H2O → N-Acetyl-D-glucosamine + 1,6-anhydrous-N-Acetylmuramate in the cytosol. N-Acetyl-D-glucosamine(anhydrous)N-Acetylmuramyl beta -1,4-N-acetylglucosaminidase, encoded by WP_012551897.1.
- N-Acetyl-D-glucosamine + ATP → N-Acetyl-D-glucosamine 6-phosphate + ADP + H+ in the cytosol. N-acetylglucosamine kinase (EC 2.7.1.59), encoded by WP_012550085.1.
- 1,6-anhydrous-N-Acetylmuramate + ATP + H2O → N-acetylmuramate 6-phosphate + ADP + H+ in the cytosol. 1,6-anhydrous-N-Acetylmuramate kinase, encoded by WP_012551896.1.
- N-Acetyl-D-glucosamine(anhydrous)N-Acetylmuramyl-tripeptide [periplasm] + H+ [periplasm] → N-Acetyl-D-glucosamine(anhydrous)N-Acetylmuramyl-tripeptide [cytosol] + H+ [cytosol]. GlcNAc-anhMurNAc tripeptide transport in via proton symport (periplasm), encoded by WP_012549714.1.
- N-Acetyl-D-glucosamine(anhydrous)N-Acetylmuramyl-tripeptide + H2O → L-alanine-D-glutamate-meso-2,6-diaminoheptanedioate + N-Acetyl-D-glucosamine(anhydrous)N-Acetylmuramic acid in the cytosol. N-Acetyl-D-glucosamine(anhydrous)N-Acetylmuramyl-tripeptide amidase, encoded by WP_012551083.1.
- N-Acetyl-D-glucosamine(anhydrous)N-Acetylmuramyl-tripeptide + H2O → N-Acetyl-D-glucosamine + 1,6-anhydrous-N-Acetylmuramyl-tripeptide in the cytosol. N-Acetyl-D-glucosamine(anhydrous)N-Acetylmuramyl-tripeptide beta -1,4-N-acetylglucosaminidase, encoded by WP_012551897.1.
- 1,6-anhydrous-N-Acetylmuramyl-tripeptide + H2O → L-alanine-D-glutamate-meso-2,6-diaminoheptanedioate + 1,6-anhydrous-N-Acetylmuramate in the cytosol. Anhydrous-N-Acetylmuramyl-tripeptide amidase, encoded by WP_012551083.1.
- N-Acetyl-D-glucosamine(anhydrous)N-Acetylmuramyl-tetrapeptide + H2O → L-alanine-D-glutamate-meso-2,6-diaminoheptanedioate-D-alanine + N-Acetyl-D-glucosamine(anhydrous)N-Acetylmuramic acid in the periplasm. N-Acetyl-D-glucosamine(anhydrous)N-Acetylmuramyl-tetrapeptide amidase (periplasm), encoded by WP_012551216.1.
- ATP [cytosol] + H2O [cytosol] + L-alanine-D-glutamate-meso-2,6-diaminoheptanedioate-D-alanine [periplasm] → L-alanine-D-glutamate-meso-2,6-diaminoheptanedioate-D-alanine [cytosol] + ADP [cytosol] + H+ [cytosol] + Phosphate [cytosol]. Tetrapeptide (LalaDgluMdapDala) transport via ABC system (periplasm), encoded by WP_012550509.1 and WP_012550510.1 and WP_012550511.1 and WP_012550512.1 and WP_044583290.1.
- L-alanine-D-glutamate-meso-2,6-diaminoheptanedioate-D-alanine + ATP + UDP-N-acetylmuramate → ADP + H+ + Phosphate + UDP-N-acetylmuramoyl-L-alanyl-D-gamma-glutamyl-meso-2,6-diaminopimelate-D-alanine in the cytosol. UDP-N-acetylmuramate:L-alanyl-gamma-D-glutamyl-meso-diaminopimelate-D-alanine ligase, encoded by WP_012549175.1.
- H2O + UDP-N-acetylmuramoyl-L-alanyl-D-gamma-glutamyl-meso-2,6-diaminopimelate-D-alanine → D-Alanine + UDP-N-acetylmuramoyl-L-alanyl-D-gamma-glutamyl-meso-2,6-diaminopimelate in the cytosol. UDP-N-acetylmuramoyl-L-alanyl-D-gamma-glutamyl-meso-2,6-diaminopimelate-D-alanine L,D-carboxypeptidase, no gene assigned.
- N-Acetyl-D-glucosamine(anhydrous)N-Acetylmuramyl-tetrapeptide [periplasm] + H+ [periplasm] → N-Acetyl-D-glucosamine(anhydrous)N-Acetylmuramyl-tetrapeptide [cytosol] + H+ [cytosol]. GlcNAc-anhMurNAc tetrapeptide transport in via proton symport (periplasm), encoded by WP_012549714.1.
- N-Acetyl-D-glucosamine(anhydrous)N-Acetylmuramyl-tetrapeptide + H2O → L-alanine-D-glutamate-meso-2,6-diaminoheptanedioate-D-alanine + N-Acetyl-D-glucosamine(anhydrous)N-Acetylmuramic acid in the cytosol. N-Acetyl-D-glucosamine(anhydrous)N-Acetylmuramyl-tetrapeptide amidase, encoded by WP_012551083.1.
- N-Acetyl-D-glucosamine(anhydrous)N-Acetylmuramyl-tetrapeptide + H2O → N-Acetyl-D-glucosamine + 1,6-anhydrous-N-Acetylmuramyl-tetrapeptide in the cytosol. N-Acetyl-D-glucosamine(anhydrous)N-Acetylmuramyl-tetrapeptide beta -1,4-N-acetylglucosaminidase, encoded by WP_012551897.1.
- 1,6-anhydrous-N-Acetylmuramyl-tetrapeptide + H2O → L-alanine-D-glutamate-meso-2,6-diaminoheptanedioate-D-alanine + 1,6-anhydrous-N-Acetylmuramate in the cytosol. Anhydrous-N-Acetylmuramyl-tetrapeptide amidase, encoded by WP_012551083.1.
- H2O + Two disacharide linked murein units, pentapeptide crosslinked tetrapeptide (A2pm->D-ala) (middle of chain) → Two linked disacharide pentapeptide and tetrapeptide murein units (uncrosslinked, middle of chain) in the periplasm. Murein D,D-endopeptidase (murein5px4p) (periplasm), encoded by WP_012549395.1.
- H2O + Three disacharide linked murein units (tetrapeptide crosslinked tetrapeptide (A2pm->D-ala) & tetrapeptide corsslinked tetrapeptide (A2pm->D-ala)) (middle of chain) → Three disacharide linked murein units (tetrapeptide crosslinked tetrapeptide (A2pm->D-ala), one uncrosslinked tetrapaptide) (middle of chain) in the periplasm. Murein D,D-endopeptidase (murein4px4px4p) (periplasm), encoded by WP_012549395.1.
- Three disacharide linked murein units (tetrapeptide crosslinked tetrapeptide (A2pm->D-ala), one uncrosslinked tetrapaptide) (middle of chain) → N-Acetyl-D-glucosamine(anhydrous)N-Acetylmuramyl-tetrapeptide + Two disacharide linked murein units, tetrapeptide corsslinked tetrapeptide (A2pm->D-ala) (middle of chain) in the periplasm. Murein lytic transglycosylase (murein4px4p4p) (periplasm), encoded by WP_012549341.1 or WP_012549464.1 or WP_012549492.1 or WP_012549552.1 or WP_012549824.1 or WP_012550894.1.
- H2O + Two disacharide linked murein units, tetrapeptide corsslinked tetrapeptide (A2pm->D-ala) (middle of chain) → Two linked disacharide tetrapeptide murein units (uncrosslinked, middle of chain) in the periplasm. Murein D,D-endopeptidase (murein4px4p) (periplasm), encoded by WP_012549395.1.
- Two linked disacharide tetrapeptide murein units (uncrosslinked, middle of chain) → 2 N-Acetyl-D-glucosamine(anhydrous)N-Acetylmuramyl-tetrapeptide in the periplasm. Murein lytic transglycosylase (murein4p4p) (periplasm), encoded by WP_012549341.1 or WP_012549464.1 or WP_012549492.1 or WP_012549552.1 or WP_012549824.1 or WP_012550894.1.
- H2O + Two disacharide linked murein units, tripeptide crosslinked tripeptide (A2pm->A2pm) (middle of chain) → Two linked disacharide tripeptide murein units (uncrosslinked, middle of chain) in the periplasm. Murein L,D-endopeptidase (murein3px3p) (periplasm), encoded by WP_012549016.1 or WP_012549449.1 or WP_012549462.1 or WP_012550683.1 or WP_012551240.1.
- Two linked disacharide tripeptide murein units (uncrosslinked, middle of chain) → 2 N-Acetyl-D-glucosamine(anhydrous)N-Acetylmuramyl-tripeptide in the periplasm. Murein lytic transglycosylase (murein3p3p) (periplasm), encoded by WP_012549341.1 or WP_012549464.1 or WP_012549492.1 or WP_012549552.1 or WP_012549824.1 or WP_012550894.1.
- H2O + Two disacharide linked murein units, pentapeptide corsslinked tripeptide (A2pm->A2pm) (middle of chain) → Two linked disacharide pentapeptide and tripeptide murein units (uncrosslinked, middle of chain) in the periplasm. Murein L,D-endopeptidase (murein5px3p) (periplasm), encoded by WP_012549016.1 or WP_012549449.1 or WP_012549462.1 or WP_012550683.1 or WP_012551240.1.

Genes: WP_012550509.1, WP_012550510.1, WP_012550511.1, WP_012550512.1, WP_044583290.1, WP_012550085.1, WP_012551083.1, WP_012551216.1, WP_012551897.1, WP_012549714.1, WP_012551896.1, WP_012549737.1, WP_012549395.1, WP_012549016.1, WP_012549449.1, WP_012549462.1, WP_012550683.1, WP_012551240.1, WP_012549341.1, WP_012549464.1, WP_012549492.1, WP_012549552.1, WP_012549824.1, WP_012550894.1, WP_012549175.1

Subsystem: Murein Recycling